Artificial reactions in Homo sapiens
Subsystem of ecModel_batch (SysBioChalmers/EnzymeConstrained_humanModels), a genome-scale metabolic model of Homo sapiens. It holds 3 reactions.

1. HMR_9725
   NADP+ [cytosol] + NADPH [nucleus] → NADP+ [nucleus] + NADPH [cytosol]

2. HMR_10017
   ATP + 0.1914 margaric acid + 0.1001 myristic acid + 0.0825 oleate + 1.0027 palmitate + 0.3868 pentadecylic acid + sn-glycerol-3-phosphate + 0.2365 stearate → AMP + PPi + phosphatidate  (cytosol)

3. (reversible) (HMR_9725_REV)
   NADP+ [nucleus] + NADPH [cytosol] → NADP+ [cytosol] + NADPH [nucleus]